AGORA2 Escherichia coli E1167: Glycerophospholipid metabolism (part 2 of 2)
Organism: Escherichia coli E1167
204 reactions and 72 genes.

104. isotetradecanoyl-glycerol-3-phosphate O-acyltransferase, EC 2.3.1.15
   Glycerol 3-phosphate + H+ + fa1coa,Iso-C14:0 CoA Isotetradecanoyl-CoA => 1-isotetradecanoyl-sn-glycerol 3-phosphate (12-methyl-tridecanoyl, iso-C14) + CoA  (cytosol)
   Genes: (ERBG_RS16420 or WP_001272796.1) or (ERBG_RS09190 and ERBG_RS20535)

105. isotetradecanoyl-1-acylglycerol-3-phosphate O-acyltransferase, EC 2.3.1.51
   1-isotetradecanoyl-sn-glycerol 3-phosphate (12-methyl-tridecanoyl, iso-C14) + fa1coa,Iso-C14:0 CoA Isotetradecanoyl-CoA => CoA + H+ + 1,2-diisotetradecanoyl-sn-glycerol 3-phosphate (12-methyl-tridecanoyl, iso-C14)  (cytosol)
   Genes: ERBG_RS20710 or WP_000965703.1

106. isotetradecanoyl-phosphatidate cytidylyltransferase, EC 2.7.7.41
   CTP + H+ + 1,2-diisotetradecanoyl-sn-glycerol 3-phosphate (12-methyl-tridecanoyl, iso-C14) => CDP-1,2-diisotetradecanoylglycerol (12-methyl-tridecanoyl, iso-C14) + Diphosphate  (cytosol)
   Genes: ERBG_RS14025 or WP_000922446.1 or ERBG_RS10755

107. isotetradecanoyl-CDPdiacylglycerolsn-glycerol-3-phosphate 3-phosphatidyltransferase, EC 2.7.8.5
   CDP-1,2-diisotetradecanoylglycerol (12-methyl-tridecanoyl, iso-C14) + Glycerol 3-phosphate => CMP + H+ + Phosphatidylglycerophosphate (12-methyltridecanoyl, iso-C14)  (cytosol)
   Genes: WP_001160188.1 or ERBG_RS10750 or ERBG_RS17440

108. isotetradecanoyl-Phosphatidylglycerophosphate phosphohydrolase, EC 3.1.3.27
   H2O + Phosphatidylglycerophosphate (12-methyltridecanoyl, iso-C14) => Phosphatidylglycerol (12-methyltridecanoyl, iso-C14) + phosphate  (cytosol)
   Genes: (WP_000154044.1 or ERBG_RS07410) or (ERBG_RS09995 or WP_001256538.1)

109. isotetradecanoyl-CDPdiacylglycerol-serine O-phosphatidyltransferase, EC 2.7.8.8
   CDP-1,2-diisotetradecanoylglycerol (12-methyl-tridecanoyl, iso-C14) + L-serine => CMP + H+ + Phosphatidylserine (12-methyl-tridecanoyl, iso-C14)  (cytosol)
   Genes: ERBG_RS13875

110. isotetradecanoyl-phosphatidylserine decarboxylase, EC 4.1.1.65
   H+ + Phosphatidylserine (12-methyl-tridecanoyl, iso-C14) => CO2 + Phosphatidylethanolamine (12-methyl-tridecanoyl, iso-C14)  (cytosol)
   Genes: ERBG_RS15855 or WP_000934939.1

111. isopentadecanoyl-glycerol-3-phosphate O-acyltransferase, EC 2.3.1.15
   Glycerol 3-phosphate + H+ + fa3coa,Iso-C15:0 CoA Isopentadecanoyl-CoA => 1-isopentadecanoyl-sn-glycerol 3-phosphate (13-methyl-tetradecanoyl, iso-C15) + CoA  (cytosol)
   Genes: (ERBG_RS16420 or WP_001272796.1) or (ERBG_RS20535 and ERBG_RS09190)

112. isopentadecanoyl-1-acylglycerol-3-phosphate O-acyltransferase, EC 2.3.1.51
   1-isopentadecanoyl-sn-glycerol 3-phosphate (13-methyl-tetradecanoyl, iso-C15) + fa3coa,Iso-C15:0 CoA Isopentadecanoyl-CoA => CoA + H+ + 1,2-diisopentadecanoyl-sn-glycerol 3-phosphate (13-methyl-tetradecanoyl, iso-C15)  (cytosol)
   Genes: ERBG_RS20710 or WP_000965703.1

113. isopentadecanoyl-phosphatidate cytidylyltransferase, EC 2.7.7.41
   CTP + H+ + 1,2-diisopentadecanoyl-sn-glycerol 3-phosphate (13-methyl-tetradecanoyl, iso-C15) => CDP-1,2-diisopentadecanoylglycerol (13-methyl-tetradecanoyl, iso-C15) + Diphosphate  (cytosol)
   Genes: ERBG_RS10755 or WP_000922446.1 or ERBG_RS14025

114. isopentadecanoyl-CDPdiacylglycerolsn-glycerol-3-phosphate 3-phosphatidyltransferase, EC 2.7.8.5
   CDP-1,2-diisopentadecanoylglycerol (13-methyl-tetradecanoyl, iso-C15) + Glycerol 3-phosphate => CMP + H+ + Phosphatidylglycerophosphate (13-methyltetradecanoyl, iso-C15)  (cytosol)
   Genes: ERBG_RS17440 or ERBG_RS10750 or WP_001160188.1

115. isopentadecanoyl-Phosphatidylglycerophosphate phosphohydrolase, EC 3.1.3.27
   H2O + Phosphatidylglycerophosphate (13-methyltetradecanoyl, iso-C15) => Phosphatidylglycerol (13-methyltetradecanoyl, iso-C15) + phosphate  (cytosol)
   Genes: (ERBG_RS07410 or WP_000154044.1) or (ERBG_RS09995 or WP_001256538.1)

116. isopentadecanoyl-CDPdiacylglycerol-serine O-phosphatidyltransferase, EC 2.7.8.8
   CDP-1,2-diisopentadecanoylglycerol (13-methyl-tetradecanoyl, iso-C15) + L-serine => CMP + H+ + Phosphatidylserine (13-methyl-tetradecanoyl, iso-C15)  (cytosol)
   Genes: ERBG_RS13875

117. isopentadecanoyl-phosphatidylserine decarboxylase, EC 4.1.1.65
   H+ + Phosphatidylserine (13-methyl-tetradecanoyl, iso-C15) => CO2 + Phosphatidylethanolamine (13-methyl-tetradecanoyl, iso-C15)  (cytosol)
   Genes: WP_000934939.1 or ERBG_RS15855

118. isohexadecanoyl-glycerol-3-phosphate O-acyltransferase, EC 2.3.1.15
   Glycerol 3-phosphate + H+ + fa6coa,Iso-C16:0 CoA Isohexadecanoyl-CoA => 1-isohexadecanoyl-sn-glycerol 3-phosphate (14-methyl-pentadecanoyl, iso-C16) + CoA  (cytosol)
   Genes: (ERBG_RS16420 or WP_001272796.1) or (ERBG_RS09190 and ERBG_RS20535)

119. isohexadecanoyl-1-acylglycerol-3-phosphate O-acyltransferase, EC 2.3.1.51
   1-isohexadecanoyl-sn-glycerol 3-phosphate (14-methyl-pentadecanoyl, iso-C16) + fa6coa,Iso-C16:0 CoA Isohexadecanoyl-CoA => CoA + H+ + 1,2-diisohexadecanoyl-sn-glycerol 3-phosphate (14-methyl-pentadecanoyl, iso-C16)  (cytosol)
   Genes: ERBG_RS20710 or WP_000965703.1

120. isohexadecanoyl-phosphatidate cytidylyltransferase, EC 2.7.7.41
   CTP + H+ + 1,2-diisohexadecanoyl-sn-glycerol 3-phosphate (14-methyl-pentadecanoyl, iso-C16) => CDP-1,2-diisohexadecanoylglycerol (14-methyl-pentadecanoyl, iso-C16) + Diphosphate  (cytosol)
   Genes: ERBG_RS14025 or WP_000922446.1 or ERBG_RS10755

121. isohexadecanoyl-CDPdiacylglycerolsn-glycerol-3-phosphate 3-phosphatidyltransferase, EC 2.7.8.5
   CDP-1,2-diisohexadecanoylglycerol (14-methyl-pentadecanoyl, iso-C16) + Glycerol 3-phosphate => CMP + H+ + Phosphatidylglycerophosphate (14-methylpentadecanoyl, iso-C16)  (cytosol)
   Genes: ERBG_RS10750 or WP_001160188.1 or ERBG_RS17440

122. isohexadecanoyl-Phosphatidylglycerophosphate phosphohydrolase, EC 3.1.3.27
   H2O + Phosphatidylglycerophosphate (14-methylpentadecanoyl, iso-C16) => Phosphatidylglycerol (14-methylpentadecanoyl, iso-C16) + phosphate  (cytosol)
   Genes: (WP_000154044.1 or ERBG_RS07410) or (ERBG_RS09995 or WP_001256538.1)

123. isohexadecanoyl-CDPdiacylglycerol-serine O-phosphatidyltransferase, EC 2.7.8.8
   CDP-1,2-diisohexadecanoylglycerol (14-methyl-pentadecanoyl, iso-C16) + L-serine => CMP + H+ + Phosphatidylserine (14-methyl-pentadecanoyl, iso-C16)  (cytosol)
   Genes: ERBG_RS13875

124. isohexadecanoyl-phosphatidylserine decarboxylase, EC 4.1.1.65
   H+ + Phosphatidylserine (14-methyl-pentadecanoyl, iso-C16) => CO2 + Phosphatidylethanolamine (14-methyl-pentadecanoyl, iso-C16)  (cytosol)
   Genes: WP_000934939.1 or ERBG_RS15855

125. isoheptadecanoyl-glycerol-3-phosphate O-acyltransferase, EC 2.3.1.15
   Glycerol 3-phosphate + fa11coa, Iso-C17:0 CoA Isoheptadecanoyl-CoA => 1-isoheptadecanoyl-sn-glycerol 3-phosphate (15-methyl-hexadecanoyl, iso-C17) + CoA  (cytosol)
   Genes: (WP_001272796.1 or ERBG_RS16420) or (ERBG_RS20535 and ERBG_RS09190)

126. isoheptadecanoyl-1-acylglycerol-3-phosphate O-acyltransferase, EC 2.3.1.51
   1-isoheptadecanoyl-sn-glycerol 3-phosphate (15-methyl-hexadecanoyl, iso-C17) + fa11coa, Iso-C17:0 CoA Isoheptadecanoyl-CoA => CoA + 1,2-diisoheptadecanoyl-sn-glycerol 3-phosphate (15-methyl-hexadecanoyl, iso-C17)  (cytosol)
   Genes: ERBG_RS20710 or WP_000965703.1

127. isoheptadecanoyl-phosphatidate cytidylyltransferase, EC 2.7.7.41
   CTP + H+ + 1,2-diisoheptadecanoyl-sn-glycerol 3-phosphate (15-methyl-hexadecanoyl, iso-C17) => CDP-1,2-diisoheptadecanoylglycerol (15-methyl-hexadecanoyl, iso-C17) + Diphosphate  (cytosol)
   Genes: WP_000922446.1 or ERBG_RS14025 or ERBG_RS10755

128. isoheptadecanoyl-CDPdiacylglycerolsn-glycerol-3-phosphate 3-phosphatidyltransferase, EC 2.7.8.5
   CDP-1,2-diisoheptadecanoylglycerol (15-methyl-hexadecanoyl, iso-C17) + Glycerol 3-phosphate => CMP + H+ + Phosphatidylglycerophosphate (15-methyl-hexadecanoyl, iso-C17)  (cytosol)
   Genes: WP_001160188.1 or ERBG_RS10750 or ERBG_RS17440

129. isoheptadecanoyl-Phosphatidylglycerophosphate phosphohydrolase, EC 3.1.3.27
   H2O + Phosphatidylglycerophosphate (15-methyl-hexadecanoyl, iso-C17) => Phosphatidylglycerol (15-methyl-hexadecanoyl, iso-C17) + phosphate  (cytosol)
   Genes: (ERBG_RS07410 or WP_000154044.1) or (WP_001256538.1 or ERBG_RS09995)

130. isoheptadecanoyl-CDPdiacylglycerol-serine O-phosphatidyltransferase, EC 2.7.8.8
   CDP-1,2-diisoheptadecanoylglycerol (15-methyl-hexadecanoyl, iso-C17) + L-serine => CMP + H+ + Phosphatidylserine (15-methyl-hexadecanoyl, iso-C17)  (cytosol)
   Genes: ERBG_RS13875

131. isoheptadecanoyl-phosphatidylserine decarboxylase, EC 4.1.1.65
   H+ + Phosphatidylserine (15-methyl-hexadecanoyl, iso-C17) => CO2 + Phosphatidylethanolamine (15-methyl-hexadecanoyl, iso-C17)  (cytosol)
   Genes: ERBG_RS15855 or WP_000934939.1

132. Glycerol-3-Phosphate Dehydrogenase (NAD), EC 1.1.1.94
   Glycerol 3-phosphate + NAD+ <=> Dihydroxyacetone phosphate + H+ + NADH  (cytosol)
   Genes: ERBG_RS02455 or ERBG_RS02455

133. Alkaline Phosphatase, EC 3.1.3.1
   Dihydroxyacetone phosphate + H2O => glycerone + phosphate  (cytosol)
   Genes: WP_001351506.1 or ERBG_RS07575

134. Acyl-CoA:glycerone-phosphate O-acyltransferase
   Acyl coenzyme A + Dihydroxyacetone phosphate <=> 1-acylglycerone 3-phosphate(2-) + CoA + H+  (cytosol)
   Genes: ERBG_RS16580 or WP_001122789.1

135. glycerol-3-phosphate dehydrogenase (NADP), EC 1.1.1.94
   Glycerol 3-phosphate + NADP+ => Dihydroxyacetone phosphate + H+ + NADPH  (cytosol)
   Genes: ERBG_RS02455 or ERBG_RS02455

136. glycerol-3-phosphate dehydrogenase (ubiquinone-8), EC 1.1.99.5
   Glycerol 3-phosphate + Ubiquinone-8 => Dihydroxyacetone phosphate + Ubiquinol-8  (cytosol)
   Genes: WP_000448139.1

137. glycerol-3-phosphate dehydrogenase (menaquinone-8), EC 1.1.99.5
   Glycerol 3-phosphate + Menaquinone 8 => Dihydroxyacetone phosphate + Menaquinol 8  (cytosol)
   Genes: ERBG_RS04960 or ((ERBG_RS12040 or WP_001209921.1) and (WP_000857257.1 or ERBG_RS12035))

138. glycerol-3-phosphate dehydrogenase (demethylmenaquinone-8), EC 1.1.99.5
   2-Demethylmenaquinone 8 + Glycerol 3-phosphate => 2-Demethylmenaquinol 8 + Dihydroxyacetone phosphate  (cytosol)
   Genes: ERBG_RS04960 or ((WP_001209921.1 or ERBG_RS12040) and (ERBG_RS12035 or WP_000857257.1))

139. glycerol 3 phosphate dehydrogenase FAD irreversible
   FAD + Glycerol 3-phosphate => Dihydroxyacetone phosphate + FADH2  (cytosol)
   Genes: (WP_001209921.1 or ERBG_RS12040) or ERBG_RS04960 or (WP_000857257.1 or ERBG_RS12035) or WP_000448139.1

140. Glycerol:NADP+ Oxidoreductase, EC 1.1.1.72
   Glycerol + NADP+ <=> D-Glyceraldehyde + H+ + NADPH  (cytosol)
   Genes: WP_001058807.1

141. Phosphatidylserine syntase (n-C14:0), EC 2.7.8.8
   CDP-1,2-ditetradecanoylglycerol + L-serine => CMP + H+ + phosphatidylserine (ditetradecanoyl, n-C14:0)  (cytosol)
   Genes: ERBG_RS13875

142. Phosphatidylserine decarboxylase (n-C14:0), EC 4.1.1.65
   H+ + phosphatidylserine (ditetradecanoyl, n-C14:0) => CO2 + phosphatidylethanolamine (ditetradecanoyl, n-C14:0)  (cytosol)
   Genes: ERBG_RS15855 or WP_000934939.1

143. N-Acyl-L-amino-acid amidohydrolase
   N-Acyl-L-amino acid + H2O <=> R total + H+ + L-2-Amino acid  (cytosol)
   Genes: WP_001277801.1

144. 6-carboxyhexanoate-CoA ligase, EC 6.2.1.14
   ATP + CoA + Pimelate => AMP + Pimeloyl-CoA + Diphosphate  (cytosol)

145. diacylglycerol kinase (n-C12:0), EC 2.7.1.107
   1,2-Diacyl-sn-glycerol (didodecanoyl, n-C12:0) + ATP => ADP + H+ + 1,2-didodecanoyl-sn-glycerol 3-phosphate  (cytosol)
   Genes: ERBG_RS16415 or WP_000002907.1

146. diacylglycerol kinase (n-C14:0), EC 2.7.1.107
   1,2-Diacyl-sn-glycerol (ditetradecanoyl, n-C14:0) + ATP => ADP + H+ + 1,2-ditetradecanoyl-sn-glycerol 3-phosphate  (cytosol)
   Genes: WP_000002907.1 or ERBG_RS16415

147. diacylglycerol kinase (n-C14:1), EC 2.7.1.107
   1,2-Diacyl-sn-glycerol (ditetradec-7-enoyl, n-C14:1) + ATP => ADP + H+ + 1,2-ditetradec-7-enoyl-sn-glycerol 3-phosphate  (cytosol)
   Genes: WP_000002907.1 or ERBG_RS16415

148. diacylglycerol kinase (n-C16:0), EC 2.7.1.107
   1,2-Diacyl-sn-glycerol (dihexadecanoyl, n-C16:0) + ATP => ADP + H+ + 1,2-dihexadecanoyl-sn-glycerol 3-phosphate  (cytosol)
   Genes: WP_000002907.1 or ERBG_RS16415

149. diacylglycerol kinase (n-C16:1), EC 2.7.1.107
   1,2-Diacyl-sn-glycerol (dihexadec-9-enoyl, n-C16:1) + ATP => ADP + H+ + 1,2-dihexadec-9-enoyl-sn-glycerol 3-phosphate  (cytosol)
   Genes: WP_000002907.1 or ERBG_RS16415

150. diacylglycerol kinase (n-C18:0), EC 2.7.1.107
   1,2-Diacyl-sn-glycerol (dioctadecanoyl, n-C18:0) + ATP => ADP + H+ + 1,2-dioctadecanoyl-sn-glycerol 3-phosphate  (cytosol)
   Genes: ERBG_RS16415 or WP_000002907.1

151. diacylglycerol kinase (n-C18:1), EC 2.7.1.107
   1,2-Diacyl-sn-glycerol (dioctadec-11-enoyl, n-C18:1) + ATP => ADP + H+ + 1,2-dioctadec-11-enoyl-sn-glycerol 3-phosphate  (cytosol)
   Genes: WP_000002907.1 or ERBG_RS16415

152. Ethanolamine-Phosphate Cytidylyltransferase, EC 2.7.7.14
   (2-Aminoethyl)phosphonate + CTP + H+ => CMP-2-aminoethylphosphonate + Diphosphate  (cytosol)
   Genes: ERBG_RS06145

153. Glycerophosphodiester Phosphodiesterase (Glycerophosphocholine), EC 3.1.4.2, 3.1.4.46
   sn-Glycero-3-phosphocholine + H2O => Choline + Glycerol 3-phosphate + H+  (cytosol)
   Genes: (WP_000073584.1 or ERBG_RS05085 or WP_000779084.1) or ERBG_RS12025

154. Choline dehydrogenase (NADP)
   Choline + NADP+ <=> betaine aldehyde + H+ + NADPH  (cytosol)
   Genes: ERBG_RS05855 or WP_032193129.1 or ERBG_RS15365 or ERBG_RS19400 or ERBG_RS09815 or ERBG_RS07835 or WP_000737339.1

155. Phosphatidylcholine:Sterol O-Acyltransferase, EC 2.3.1.43
   cholesterol + Phosphatidylcholine => lysophosphatidylcholine + cholesterol ester  (cytosol)
   Genes: WP_000524972.1 or ERBG_RS03970 or WP_000118840.1

156. Lysolecithin 2,3-acylmutase
   2-Acyl-Sn-Glycero-3-Phosphocholine <=> lysophosphatidylcholine  (cytosol)
   Genes: WP_000071141.1 or ERBG_RS19955

157. anteisoheptadecanoyl-Diacylglycerol kinase, EC 2.7.1.107
   1,2-Dianteisoheptadecanoyl-sn-glycerol + ATP => ADP + H+ + 1,2-dianteisoheptadecanoyl-sn-glycerol 3-phosphate (14-methyl-hexadecanoyl, anteiso-C17)  (cytosol)
   Genes: ERBG_RS16415 or WP_000002907.1

158. anteisopentadecanoyl-Diacylglycerol kinase, EC 2.7.1.107
   1,2-Dianteisopentadecanoyl-sn-glycerol + ATP => ADP + H+ + 1,2-dianteisopentadecanoyl-sn-glycerol 3-phosphate (12-methyl-tetradecanoyl, anteiso-C15)  (cytosol)
   Genes: WP_000002907.1 or ERBG_RS16415

159. isoheptadecanoyl-Diacylglycerol kinase, EC 2.7.1.107
   1,2-Diisoheptadecanoyl-sn-glycerol + ATP => ADP + H+ + 1,2-diisoheptadecanoyl-sn-glycerol 3-phosphate (15-methyl-hexadecanoyl, iso-C17)  (cytosol)
   Genes: ERBG_RS16415 or WP_000002907.1

160. isohexadecanoyl-Diacylglycerol kinase, EC 2.7.1.107
   1,2-Diisohexadecanoyl-sn-glycerol + ATP => ADP + H+ + 1,2-diisohexadecanoyl-sn-glycerol 3-phosphate (14-methyl-pentadecanoyl, iso-C16)  (cytosol)
   Genes: WP_000002907.1 or ERBG_RS16415

161. isopentadecanoyl-Diacylglycerol kinase, EC 2.7.1.107
   1,2-Diisopentadecanoyl-sn-glycerol + ATP => ADP + H+ + 1,2-diisopentadecanoyl-sn-glycerol 3-phosphate (13-methyl-tetradecanoyl, iso-C15)  (cytosol)
   Genes: WP_000002907.1 or ERBG_RS16415

162. isotetradecanoyl-Diacylglycerol kinase, EC 2.7.1.107
   1,2-Diisotetradecanoyl-sn-glycerol + ATP => ADP + H+ + 1,2-diisotetradecanoyl-sn-glycerol 3-phosphate (12-methyl-tridecanoyl, iso-C14)  (cytosol)
   Genes: ERBG_RS16415 or WP_000002907.1

163. Lysophospholipase L1 (2-acylglycerophosphoethanolamine, n-C12:0), EC 3.1.1.5
   1-Acyl-sn-glycero-3-phosphoethanolamine (n-C12:0) + H2O => laurate + sn-Glycero-3-phosphoethanolamine + H+  (cytosol)
   Genes: ERBG_RS01800 or WP_000487654.1

164. Glycerophosphodiester phosphodiesterase (Glycerophosphoethanolamine), EC 3.1.4.46
   sn-Glycero-3-phosphoethanolamine + H2O => Ethanolamine + Glycerol 3-phosphate + H+  (cytosol)
   Genes: (ERBG_RS05085 or WP_000073584.1 or WP_000779084.1) or ERBG_RS12025

165. Lysophospholipase L1 (2-acylglycerophosphoethanolamine, n-C14:0), EC 3.1.1.5
   1-Acyl-sn-glycero-3-phosphoethanolamine (n-C14:0) + H2O => sn-Glycero-3-phosphoethanolamine + H+ + tetradecanoate (n-C14:0)  (cytosol)
   Genes: ERBG_RS01800 or WP_000487654.1

166. Lysophospholipase L1 (2-acylglycerophosphoethanolamine, n-C14:1), EC 3.1.1.5
   1-Acyl-sn-glycero-3-phosphoethanolamine (n-C14:1) + H2O => sn-Glycero-3-phosphoethanolamine + H+ + tetradecenoate (n-C14:1)  (cytosol)
   Genes: WP_000487654.1 or ERBG_RS01800

167. Lysophospholipase L1 (2-acylglycerophosphoethanolamine, n-C16:0), EC 3.1.1.5
   1-Acyl-sn-glycero-3-phosphoethanolamine (n-C16:0) + H2O => sn-Glycero-3-phosphoethanolamine + H+ + Hexadecanoate (n-C16:0)  (cytosol)
   Genes: WP_000487654.1 or ERBG_RS01800

168. Lysophospholipase L1 (2-acylglycerophosphoethanolamine, n-C16:1), EC 3.1.1.5
   1-Acyl-sn-glycero-3-phosphoethanolamine (n-C16:1) + H2O => sn-Glycero-3-phosphoethanolamine + H+ + Hexadecenoate (n-C16:1)  (cytosol)
   Genes: WP_000487654.1 or ERBG_RS01800

169. Lysophospholipase L1 (2-acylglycerophosphoethanolamine, n-C18:0), EC 3.1.1.5
   1-Acyl-sn-glycero-3-phosphoethanolamine (n-C18:0) + H2O => sn-Glycero-3-phosphoethanolamine + H+ + octadecanoate (n-C18:0)  (cytosol)
   Genes: WP_000487654.1 or ERBG_RS01800

170. Lysophospholipase L1 (2-acylglycerophosphoethanolamine, n-C18:1), EC 3.1.1.5
   1-Acyl-sn-glycero-3-phosphoethanolamine (n-C18:1) + H2O => sn-Glycero-3-phosphoethanolamine + H+ + octadecenoate (n-C18:1)  (cytosol)
   Genes: WP_000487654.1 or ERBG_RS01800

171. Lysophospholipase L1 (2-acylglycerophosphoglycerol, n-C12:0), EC 3.1.1.5
   1-Acyl-sn-glycero-3-phosphoglycerol (n-C12:0) + H2O => laurate + Glycerophosphoglycerol + H+  (cytosol)
   Genes: ERBG_RS01800 or WP_000487654.1

172. Glycerophosphodiester phosphodiesterase (Glycerophosphoglycerol), EC 3.1.4.46
   Glycerophosphoglycerol + H2O => Glycerol 3-phosphate + Glycerol + H+  (cytosol)
   Genes: (ERBG_RS05085 or WP_000073584.1 or WP_000779084.1) or ERBG_RS12025

173. Lysophospholipase L1 (2-acylglycerophosphoglycerol, n-C14:0), EC 3.1.1.5
   1-Acyl-sn-glycero-3-phosphoglycerol (n-C14:0) + H2O => Glycerophosphoglycerol + H+ + tetradecanoate (n-C14:0)  (cytosol)
   Genes: ERBG_RS01800 or WP_000487654.1

174. Lysophospholipase L1 (2-acylglycerophosphoglycerol, n-C14:1), EC 3.1.1.5
   1-Acyl-sn-glycero-3-phosphoglycerol (n-C14:1) + H2O => Glycerophosphoglycerol + H+ + tetradecenoate (n-C14:1)  (cytosol)
   Genes: ERBG_RS01800 or WP_000487654.1

175. Lysophospholipase L1 (2-acylglycerophosphoglycerol, n-C16:0), EC 3.1.1.5
   1-Acyl-sn-glycero-3-phosphoglycerol (n-C16:0) + H2O => Glycerophosphoglycerol + H+ + Hexadecanoate (n-C16:0)  (cytosol)
   Genes: WP_000487654.1 or ERBG_RS01800

176. Lysophospholipase L1 (2-acylglycerophosphoglycerol, n-C16:1), EC 3.1.1.5
   1-Acyl-sn-glycero-3-phosphoglycerol (n-C16:1) + H2O => Glycerophosphoglycerol + H+ + Hexadecenoate (n-C16:1)  (cytosol)
   Genes: ERBG_RS01800 or WP_000487654.1

177. Lysophospholipase L1 (2-acylglycerophosphoglycerol, n-C18:0), EC 3.1.1.5
   1-Acyl-sn-glycero-3-phosphoglycerol (n-C18:0) + H2O => Glycerophosphoglycerol + H+ + octadecanoate (n-C18:0)  (cytosol)
   Genes: WP_000487654.1 or ERBG_RS01800

178. Lysophospholipase L1 (2-acylglycerophosphoglycerol, n-C18:1), EC 3.1.1.5
   1-Acyl-sn-glycero-3-phosphoglycerol (n-C18:1) + H2O => Glycerophosphoglycerol + H+ + octadecenoate (n-C18:1)  (cytosol)
   Genes: ERBG_RS01800 or WP_000487654.1

179. Lysophospholipase L2 (2-acylglycerophosphotidate, n-C12:0), EC 3.1.1.5
   2-dodecanoyl-sn-glycerol 3-phosphate + H2O => laurate + Glycerol 3-phosphate + 2 H+  (cytosol)
   Genes: WP_000487654.1 or ERBG_RS01800

180. Lysophospholipase L2 (2-acylglycerophosphotidate, n-C14:0), EC 3.1.1.5
   2-tetradecanoyl-sn-glycerol 3-phosphate + H2O => Glycerol 3-phosphate + 2 H+ + tetradecanoate (n-C14:0)  (cytosol)
   Genes: ERBG_RS01800 or WP_000487654.1

181. Lysophospholipase L2 (2-acylglycerophosphotidate, n-C14:1), EC 3.1.1.5
   2-tetradec-7-enoyl-sn-glycerol 3-phosphate + H2O => Glycerol 3-phosphate + 2 H+ + tetradecenoate (n-C14:1)  (cytosol)
   Genes: ERBG_RS01800 or WP_000487654.1

182. Lysophospholipase L2 (2-acylglycerophosphotidate, n-C16:0), EC 3.1.1.5
   2-hexadecanoyl-sn-glycerol 3-phosphate + H2O => Glycerol 3-phosphate + 2 H+ + Hexadecanoate (n-C16:0)  (cytosol)
   Genes: ERBG_RS01800 or WP_000487654.1

183. Lysophospholipase L2 (2-acylglycerophosphotidate, n-C16:1), EC 3.1.1.5
   2-hexadec-9-enoyl-sn-glycerol 3-phosphate + H2O => Glycerol 3-phosphate + 2 H+ + Hexadecenoate (n-C16:1)  (cytosol)
   Genes: WP_000487654.1 or ERBG_RS01800

184. Lysophospholipase L2 (2-acylglycerophosphotidate, n-C18:0), EC 3.1.1.5
   2-octadecanoyl-sn-glycerol 3-phosphate + H2O => Glycerol 3-phosphate + 2 H+ + octadecanoate (n-C18:0)  (cytosol)
   Genes: WP_000487654.1 or ERBG_RS01800

185. Lysophospholipase L2 (2-acylglycerophosphotidate, n-C18:1), EC 3.1.1.5
   2-octadec-11-enoyl-sn-glycerol 3-phosphate + H2O => Glycerol 3-phosphate + 2 H+ + octadecenoate (n-C18:1)  (cytosol)
   Genes: WP_000487654.1 or ERBG_RS01800

186. Lysophospholipase L2 (2-acylglycerophosphoethanolamine, n-C12:0), EC 3.1.1.5
   2-Acyl-sn-glycero-3-phosphoethanolamine (n-C12:0) + H2O => laurate + sn-Glycero-3-phosphoethanolamine + H+  (cytosol)
   Genes: ERBG_RS01800 or WP_000487654.1

187. Lysophospholipase L2 (2-acylglycerophosphoethanolamine, n-C14:0), EC 3.1.1.5
   2-Acyl-sn-glycero-3-phosphoethanolamine (n-C14:0) + H2O => sn-Glycero-3-phosphoethanolamine + H+ + tetradecanoate (n-C14:0)  (cytosol)
   Genes: WP_000487654.1 or ERBG_RS01800

188. Lysophospholipase L2 (2-acylglycerophosphoethanolamine, n-C14:1), EC 3.1.1.5
   2-Acyl-sn-glycero-3-phosphoethanolamine (n-C14:1) + H2O => sn-Glycero-3-phosphoethanolamine + H+ + tetradecenoate (n-C14:1)  (cytosol)
   Genes: ERBG_RS01800 or WP_000487654.1

189. Lysophospholipase L2 (2-acylglycerophosphoethanolamine, n-C16:0), EC 3.1.1.5
   2-Acyl-sn-glycero-3-phosphoethanolamine (n-C16:0) + H2O => sn-Glycero-3-phosphoethanolamine + H+ + Hexadecanoate (n-C16:0)  (cytosol)
   Genes: WP_000487654.1 or ERBG_RS01800

190. Lysophospholipase L2 (2-acylglycerophosphoethanolamine, n-C16:1), EC 3.1.1.5
   2-Acyl-sn-glycero-3-phosphoethanolamine (n-C16:1) + H2O => sn-Glycero-3-phosphoethanolamine + H+ + Hexadecenoate (n-C16:1)  (cytosol)
   Genes: ERBG_RS01800 or WP_000487654.1

191. Lysophospholipase L2 (2-acylglycerophosphoethanolamine, n-C18:0), EC 3.1.1.5
   2-Acyl-sn-glycero-3-phosphoethanolamine (n-C18:0) + H2O => sn-Glycero-3-phosphoethanolamine + H+ + octadecanoate (n-C18:0)  (cytosol)
   Genes: WP_000487654.1 or ERBG_RS01800

192. Lysophospholipase L2 (2-acylglycerophosphoethanolamine, n-C18:1), EC 3.1.1.5
   2-Acyl-sn-glycero-3-phosphoethanolamine (n-C18:1) + H2O => sn-Glycero-3-phosphoethanolamine + H+ + octadecenoate (n-C18:1)  (cytosol)
   Genes: WP_000487654.1 or ERBG_RS01800

193. Lysophospholipase L2 (2-acylglycerophosphoglycerol, n-C12:0), EC 3.1.1.5
   2-Acyl-sn-glycero-3-phosphoglycerol (n-C12:0) + H2O => laurate + Glycerophosphoglycerol + H+  (cytosol)
   Genes: WP_000487654.1 or ERBG_RS01800

194. Lysophospholipase L2 (2-acylglycerophosphoglycerol, n-C14:0), EC 3.1.1.5
   2-Acyl-sn-glycero-3-phosphoglycerol (n-C14:0) + H2O => Glycerophosphoglycerol + H+ + tetradecanoate (n-C14:0)  (cytosol)
   Genes: WP_000487654.1 or ERBG_RS01800

195. Lysophospholipase L2 (2-acylglycerophosphoglycerol, n-C14:1), EC 3.1.1.5
   2-Acyl-sn-glycero-3-phosphoglycerol (n-C14:1) + H2O => Glycerophosphoglycerol + H+ + tetradecenoate (n-C14:1)  (cytosol)
   Genes: WP_000487654.1 or ERBG_RS01800

196. Lysophospholipase L2 (2-acylglycerophosphoglycerol, n-C16:0), EC 3.1.1.5
   2-Acyl-sn-glycero-3-phosphoglycerol (n-C16:0) + H2O => Glycerophosphoglycerol + H+ + Hexadecanoate (n-C16:0)  (cytosol)
   Genes: WP_000487654.1 or ERBG_RS01800

197. Lysophospholipase L2 (2-acylglycerophosphoglycerol, n-C16:1), EC 3.1.1.5
   2-Acyl-sn-glycero-3-phosphoglycerol (n-C16:1) + H2O => Glycerophosphoglycerol + H+ + Hexadecenoate (n-C16:1)  (cytosol)
   Genes: WP_000487654.1 or ERBG_RS01800

198. Lysophospholipase L2 (2-acylglycerophosphoglycerol, n-C18:0), EC 3.1.1.5
   2-Acyl-sn-glycero-3-phosphoglycerol (n-C18:0) + H2O => Glycerophosphoglycerol + H+ + octadecanoate (n-C18:0)  (cytosol)
   Genes: ERBG_RS01800 or WP_000487654.1

199. Lysophospholipase L2 (2-acylglycerophosphoglycerol, n-C18:1), EC 3.1.1.5
   2-Acyl-sn-glycero-3-phosphoglycerol (n-C18:1) + H2O => Glycerophosphoglycerol + H+ + octadecenoate (n-C18:1)  (cytosol)
   Genes: WP_000487654.1 or ERBG_RS01800

200. Serine-phosphoethanolamine ethanolaminephosphohydrolase
   H2O + Serine phosphoethanolamine <=> O-phosphonatoethanaminium(1-) + H+ + L-serine  (cytosol)
   Genes: ERBG_RS20660

201. Phosphoethanolamine Cytidyltransferase, EC 2.7.7.14
   CTP + O-phosphonatoethanaminium(1-) + H+ => CDP-ethanolamine(1-) + Diphosphate  (cytosol)
   Genes: ERBG_RS06145

202. Alkyl Acylglycerol Phosphoethanolamine Transferase
   1-alkyl 2-acylglycerol + CDP-ethanolamine(1-) + H+ => 1-alkyl 2-acylglycerol 3-phosphoethanolamine + CMP + H2O  (cytosol)
   Genes: ERBG_RS14445 or WP_000964131.1

203. S-Adenosyl-L-Methionine:Ethanolamine-Phosphate N-Methyltransferase, EC 2.1.1.103
   S-Adenosyl-L-methionine + O-phosphonatoethanaminium(1-) <=> N-methylethanolaminium phosphate(1-) + S-Adenosyl-L-homocysteine + H+  (cytosol)
   Genes: WP_000139048.1

204. CTP:N-methylethanolamine-phosphate cytidylyltransferase
   N-methylethanolaminium phosphate(1-) + CTP + H+ <=> CDP-N-methylethanolamine + Diphosphate  (cytosol)
   Genes: WP_000246138.1 or ERBG_RS22115